5-aminoimidazole ribonucleotide biosynthesis I in an organism or community that the file does not name
Subsystem of output_orthofinder_from_CFT073 (PaulineGHG/aucomana), a genome-scale metabolic model of an organism or community that the file does not name. It holds 5 reactions and 5 genes.

- glycine + 5-phospho-β-D-ribosylamine + ATP => H+ + ADP + phosphate + N1-(5-phospho-β-D-ribosyl)glycinamide in the cytosol. Phosphoribosylamine--glycine ligase, encoded by UTI89_C3815.
- N1-(5-phospho-β-D-ribosyl)glycinamide + an N10-formyltetrahydrofolate <=> a tetrahydrofolate + N2-formyl-N1-(5-phospho-β-D-ribosyl)glycinamide + H+ in the cytosol. Phosphoribosylglycinamide formyltransferase, encoded by UTI89_C2816.
- ATP + L-glutamine + N2-formyl-N1-(5-phospho-β-D-ribosyl)glycinamide + H2O => H+ + L-glutamate + ADP + phosphate + 2-(formamido)-N1-(5-phospho-β-D-ribosyl)acetamidine in the cytosol. Phosphoribosylformylglycinamidine synthase, encoded by UTI89_C2877.
- ATP + 2-(formamido)-N1-(5-phospho-β-D-ribosyl)acetamidine => H+ + ADP + phosphate + 5-amino-1-(5-phospho-β-D-ribosyl)imidazole in the cytosol. Phosphoribosylformylglycinamidine cyclo-ligase, encoded by UTI89_C2815.
- 5-phospho-β-D-ribosylamine + L-glutamate + diphosphate <=> 5-phospho-α-D-ribose 1-diphosphate + L-glutamine + H2O in the cytosol. Amidophosphoribosyltransferase, encoded by UTI89_C2596.

Genes: UTI89_C2815, UTI89_C2877, UTI89_C2816, UTI89_C3815, UTI89_C2596